blankName (saracardoso/Metabolic_Models): genome-scale metabolic model of Homo sapiens
File KUL19_KUL19-T_Memory CD4 Tcells.xml.gz in the GitHub repository saracardoso/Metabolic_Models.

The model has 11894 reactions, 7131 metabolites and 3052 genes. Metabolites by compartment: cytosol 2708, extracellular 1599, mitochondria 817, endoplasmic reticulum 783, peroxisome 422, lysosome 395, Golgi apparatus 286, nucleus 120, inner mitochondria 1.

Subsystems (reactions, genes):
- Transport reactions: 4034, 586
- Exchange/demand reactions: 1497, 0
- Drug metabolism: 572, 55
- Fatty acid oxidation: 455, 65
- Peptide metabolism: 242, 0
- Bile acid biosynthesis: 230, 97
- Formation and hydrolysis of cholesterol esters: 173, 4
- Leukotriene metabolism: 169, 205
- Carnitine shuttle (endoplasmic reticular): 131, 7
- Xenobiotics metabolism: 122, 98
- Sphingolipid metabolism: 120, 134
- Nucleotide metabolism: 118, 159
- Arachidonic acid metabolism: 118, 107
- Carnitine shuttle (mitochondrial): 112, 8
- Phenylalanine, tyrosine and tryptophan biosynthesis: 106, 109
- Purine metabolism: 104, 138
- Glycerophospholipid metabolism: 94, 109
- Inositol phosphate metabolism: 87, 108
- N-glycan metabolism: 84, 69
- Keratan sulfate degradation: 76, 13
- Omega-3 fatty acid metabolism: 75, 53
- Glycerolipid metabolism: 74, 66
- Pyrimidine metabolism: 73, 75
- Steroid metabolism: 73, 92
- Fatty acid activation (cytosolic): 67, 17
- Arginine and proline metabolism: 65, 53
- Glycine, serine and threonine metabolism: 63, 50
- Retinol metabolism: 63, 99
- Fatty acid biosynthesis: 62, 22
- Acyl-CoA hydrolysis: 62, 8
- Estrogen metabolism: 62, 71
- Folate metabolism: 62, 18
- Prostaglandin biosynthesis: 61, 39
- Beta oxidation of even-chain fatty acids (mitochondrial): 59, 13
- Keratan sulfate biosynthesis: 59, 22
- Cholesterol metabolism: 57, 31
- Carnitine shuttle (cytosolic): 56, 3
- Fatty acid activation (endoplasmic reticular): 55, 11
- Tyrosine metabolism: 53, 40
- Miscellaneous: 53, 68
- Valine, leucine, and isoleucine metabolism: 52, 48
- Beta oxidation of even-chain fatty acids (peroxisomal): 50, 9
- Blood group biosynthesis: 49, 16
- Tricarboxylic acid cycle and glyoxylate/dicarboxylate metabolism: 47, 53
- Chondroitin / heparan sulfate biosynthesis: 45, 44
- Vitamin E metabolism: 45, 55
- Chondroitin sulfate degradation: 44, 17
- Glycolysis / Gluconeogenesis: 40, 81
- Cysteine and methionine metabolism: 40, 39
- Glycosphingolipid biosynthesis-lacto and neolacto series: 40, 25
- Omega-6 fatty acid metabolism: 39, 38
- Starch and sucrose metabolism: 38, 31
- Beta oxidation of unsaturated fatty acids (n-9) (peroxisomal): 38, 9
- Beta oxidation of odd-chain fatty acids (mitochondrial): 38, 12
- Alanine, aspartate and glutamate metabolism: 37, 37
- Lysine metabolism: 37, 46
- Protein degradation: 35, 21
- Pyruvate metabolism: 33, 47
- Bile acid recycling: 33, 16
- Amino sugar and nucleotide sugar metabolism: 32, 31
- Fatty acid biosynthesis (unsaturated): 32, 15
- Glycosphingolipid biosynthesis-ganglio series: 32, 24
- Nicotinate and nicotinamide metabolism: 32, 48
- Fatty acid biosynthesis (even-chain): 30, 6
- Eicosanoid metabolism: 30, 32
- Heparan sulfate degradation: 30, 13
- Pentose phosphate pathway: 29, 29
- Fatty acid biosynthesis (odd-chain): 29, 1
- Linoleate metabolism: 29, 61
- Androgen metabolism: 29, 23
- Glycosylphosphatidylinositol (GPI)-anchor biosynthesis: 29, 25
- Vitamin D metabolism: 28, 10
- Cholesterol biosynthesis 1 (Bloch pathway): 27, 21
- Biopterin metabolism: 27, 12
- Pool reactions: 25, 19
- Protein assembly: 24, 13
- Beta oxidation of poly-unsaturated fatty acids (mitochondrial): 22, 11
- Galactose metabolism: 21, 29
- Propanoate metabolism: 21, 45
- Acylglycerides metabolism: 21, 39
- Beta oxidation of phytanic acid (peroxisomal): 21, 24
- Beta oxidation of unsaturated fatty acids (n-9) (mitochondrial): 21, 14
- Glycosphingolipid metabolism: 21, 78
- Isolated: 21, 474
- Aminoacyl-tRNA biosynthesis: 20, 20
- Fatty acid elongation (even-chain): 20, 15
- O-glycan metabolism: 19, 33
- Beta oxidation of di-unsaturated fatty acids (n-6) (peroxisomal): 19, 11
- Beta oxidation of di-unsaturated fatty acids (n-6) (mitochondrial): 19, 16
- Pantothenate and CoA biosynthesis: 19, 15
- Porphyrin metabolism: 18, 18
- Fructose and mannose metabolism: 17, 27
- Glutathione metabolism: 17, 33
- Beta oxidation of unsaturated fatty acids (n-7) (mitochondrial): 17, 14
- Cholesterol biosynthesis 3 (Kandustch-Russell pathway): 16, 9
- Pentose and glucuronate interconversions: 15, 13
- Histidine metabolism: 15, 45
- Tryptophan metabolism: 14, 19
- Biotin metabolism: 14, 4
- Beta-alanine metabolism: 13, 19
- Beta oxidation of branched-chain fatty acids (mitochondrial): 13, 10
- Serotonin and melatonin biosynthesis: 13, 29
- Metabolism of other amino acids: 12, 9
- Fatty acid elongation (odd-chain): 12, 15
- Fatty acid desaturation (even-chain): 12, 6
- Dietary fiber binding: 12, 0
- Glucocorticoid biosynthesis: 11, 8
- Ascorbate and aldarate metabolism: 11, 8
- Vitamin B6 metabolism: 11, 8
- Oxidative phosphorylation: 10, 100
- ROS detoxification: 10, 4
- Terpenoid backbone biosynthesis: 10, 8
- Glycosphingolipid biosynthesis-globo series: 10, 13
- Ubiquinone synthesis: 10, 3
- Artificial reactions: 9, 0
- Protein modification: 8, 205
- Sulfur metabolism: 8, 7
- C5-branched dibasic acid metabolism: 8, 3
- Carnitine shuttle (peroxisomal): 8, 7
- Beta oxidation of unsaturated fatty acids (n-7) (peroxisomal): 8, 9
- Ether lipid metabolism: 8, 40
- Phosphatidylinositol phosphate metabolism: 8, 9
- Butanoate metabolism: 7, 18
- Riboflavin metabolism: 6, 13
- Thiamine metabolism: 6, 3
- Vitamin A metabolism: 6, 7
- Phenylalanine metabolism: 6, 3
- Cholesterol biosynthesis 2: 4, 3
- Heme synthesis: 4, 2
- Vitamin B12 metabolism: 3, 2
- Heme degradation: 3, 3
- CoA synthesis: 3, 1
- Fatty acid desaturation (odd-chain): 2, 2
- Urea cycle: 2, 1
- Hippurate metabolism: 2, 0
- Lipoic acid metabolism: 1, 1
- Beta oxidation of odd-chain fatty acids (peroxisomal): 1, 0
- Vitamin C metabolism: 1, 0
- Vitamin B2 metabolism: 1, 1
- CoA catabolism: 1, 0

Biomass reaction Protein pool for biomass reaction: 0.0721 glycyl-tRNA(gly) + 0.0801 L-alanyl-tRNA(ala) + 0.0512 L-arginyl-tRNA(arg) + 0.0375 L-asparaginyl-tRNA(asn) + 0.0556 L-aspartyl-tRNA(asp) + 0.0183 L-cysteinyl-tRNA(cys) + 0.0428 L-glutaminyl-tRNA(gln) + 0.0783 L-glutamyl-tRNA(glu) + 0.0228 L-histidyl-tRNA(his) + 0.0442 L-isoleucyl-tRNA(ile) + 0.0911 L-leucyl-tRNA(leu) + 0.0719 L-lysyl-tRNA(lys) + 0.0222 L-methionyl-tRNA(met) + 0.0368 L-phenylalanyl-tRNA(phe) + 0.051 L-prolyl-tRNA(pro) + 0.0661 L-seryl-tRNA(ser) + 0.0535 L-threonyl-tRNA(thr) + 0.0098 L-tryptophanyl-tRNA(trp) + 0.0281 L-tyrosyl-tRNA(tyr) + 0.0667 L-valyl-tRNA(val) => 0.0801 tRNA(ala) + 0.0512 tRNA(arg) + 0.0375 tRNA(asn) + 0.0556 tRNA(asp) + 0.0183 tRNA(cys) + 0.0428 tRNA(gln) + 0.0783 tRNA(glu) + 0.0721 tRNA(gly) + 0.0228 tRNA(his) + 0.0442 tRNA(ile) + 0.0911 tRNA(leu) + 0.0719 tRNA(lys) + 0.0222 tRNA(met) + 0.0368 tRNA(phe) + 0.051 tRNA(pro) + 0.0661 tRNA(ser) + 0.0535 tRNA(thr) + 0.0098 tRNA(trp) + 0.0281 tRNA(tyr) + 0.0667 tRNA(val) + protein pool biomass

Biomass reaction Lipid pool for biomass reaction: 0.1155 cholesterol + 0.0115 cholesterol-ester pool + 0.0205 CL pool + 0.5029 PC-LD pool + 0.1905 PE-LD pool + 0.0692 PI pool + 0.019 PS-LD pool + 0.0613 SM pool + 0.0096 PG-CL pool => lipid pool biomass